P_copri_DSM18205 (cumbof/muODE): 2-deoxy-D-ribose degradation II
Organism: an organism or community that the file does not name
20 reactions and 2 genes.

- CoA + 3-Oxoadipyl-CoA → Acetyl-CoA + Succinyl-CoA in the cytosol. Succinyl-CoA:acetyl-CoA C-acyltransferase (EC 2.3.1.16, 2.3.1.9), encoded by NZ_GG662010_1_112 or NZ_GG662010_1_115.
- 2 Acetyl-CoA ⇌ CoA + Acetoacetyl-CoA in the cytosol. Acetyl-CoA:acetyl-CoA C-acetyltransferase (EC 2.3.1.16, 2.3.1.9), encoded by NZ_GG662010_1_112 or NZ_GG662010_1_115.
- Acetyl-CoA + Propionyl-CoA ⇌ CoA + 2-Methylacetoacetyl-CoA in the cytosol. acetyl-CoA:propanoyl-CoA 2-C-acetyltransferase (EC 2.3.1.16, 2.3.1.9), encoded by NZ_GG662010_1_112 or NZ_GG662010_1_115.
- Acetyl-CoA + Butyryl-CoA ⇌ CoA + 3-Oxohexanoyl-CoA in the cytosol. butanoyl-CoA:acetyl-CoA C-butanoyltransferase (EC 2.3.1.16, 2.3.1.9), encoded by NZ_GG662010_1_112 or NZ_GG662010_1_115.
- Acetyl-CoA + Octanoyl-CoA ⇌ CoA + 3-Oxodecanoyl-CoA in the cytosol. Octanoyl-CoA:acetyl-CoA C-acyltransferase (EC 2.3.1.16, 2.3.1.9), encoded by NZ_GG662010_1_112 or NZ_GG662010_1_115.
- Acetyl-CoA + Myristoyl-CoA ⇌ CoA + 3-Oxopalmitoyl-CoA in the cytosol. myristoyl-CoA:acetylCoA C-myristoyltransferase (EC 2.3.1.16, 2.3.1.9), encoded by NZ_GG662010_1_112 or NZ_GG662010_1_115.
- Acetyl-CoA + Decanoyl-CoA ⇌ CoA + 3-Oxododecanoyl-CoA in the cytosol. Decanoyl-CoA:acetyl-CoA C-acyltransferase (EC 2.3.1.16, 2.3.1.9), encoded by NZ_GG662010_1_112 or NZ_GG662010_1_115.
- Acetyl-CoA + Hexanoyl-CoA ⇌ CoA + 3-Oxooctanoyl-CoA in the cytosol. Hexanoyl-CoA:acetyl-CoA C-acyltransferase (EC 2.3.1.16, 2.3.1.9), encoded by NZ_GG662010_1_112 or NZ_GG662010_1_115.
- CoA + Benzoyl acetyl-CoA ⇌ H+ + Acetyl-CoA + Benzoyl-CoA in the cytosol. rxn03796 (EC 2.3.1.16, 2.3.1.9), encoded by NZ_GG662010_1_112 or NZ_GG662010_1_115.
- Acetyl-CoA + Acyl-CoA ⇌ CoA + 3-Oxoacyl-CoA in the cytosol. Acyl-CoA:acetyl-CoA C-acyltransferase (EC 2.3.1.16, 2.3.1.9), encoded by NZ_GG662010_1_112 or NZ_GG662010_1_115.
- Acetyl-CoA + Lauroyl-CoA ⇌ CoA + 3-Oxotetradecanoyl-CoA in the cytosol. Lauroyl-CoA:acetyl-CoA C-acyltransferase (EC 2.3.1.16, 2.3.1.9), encoded by NZ_GG662010_1_112 or NZ_GG662010_1_115.
- Acetyl-CoA + OPC6-CoA ⇌ CoA + 3-Oxo-OPC8-CoA in the cytosol. rxn07681 (EC 2.3.1.16, 2.3.1.9), encoded by NZ_GG662010_1_112 or NZ_GG662010_1_115.
- Acetyl-CoA + OPC4-CoA ⇌ CoA + 3-Oxo-OPC6-CoA in the cytosol. rxn07685 (EC 2.3.1.16, 2.3.1.9), encoded by NZ_GG662010_1_112 or NZ_GG662010_1_115.
- Acetyl-CoA + (+)-7-Isojasmonic acid CoA ⇌ CoA + 3-Oxo-OPC4-CoA in the cytosol. rxn07689 (EC 2.3.1.16, 2.3.1.9), encoded by NZ_GG662010_1_112 or NZ_GG662010_1_115.
- Acetyl-CoA + (4Z,7Z,10Z,13Z,16Z,19Z)-Docosahexaenoyl-CoA ⇌ CoA + (6Z,9Z,12Z,15Z,18Z,21Z)-3-Oxotetracosahexa-6,9,12,15,18,21-enoyl-CoA in the cytosol. rxn07727 (EC 2.3.1.16, 2.3.1.9), encoded by NZ_GG662010_1_112 or NZ_GG662010_1_115.
- Acetyl-CoA + (4Z,7Z,10Z,13Z,16Z)-Docosapentaenoyl-CoA ⇌ CoA + (6Z,9Z,12Z,15Z,18Z)-3-Oxotetracosapenta-6,9,12,15,18-enoyl-CoA in the cytosol. rxn07743 (EC 2.3.1.16, 2.3.1.9), encoded by NZ_GG662010_1_112 or NZ_GG662010_1_115.
- CoA + 7-Methyl-3-oxo-6-octenoyl-CoA ⇌ Acetyl-CoA + 5-Methylhex-4-enoyl-CoA in the cytosol. 7-methyl-3-oxo-6-octenoyl-CoA:acetyl-CoA C-acyltransferase (EC 2.3.1.16, 2.3.1.9), encoded by NZ_GG662010_1_112 or NZ_GG662010_1_115.
- CoA + 5-Methyl-3-oxo-4-hexenoyl-CoA ⇌ H+ + Acetyl-CoA + Dimethylacryloyl-CoA in the cytosol. 3-methylcrotonyl-CoA:acetyl-CoA C-acyltransferase (EC 2.3.1.16, 2.3.1.9), encoded by NZ_GG662010_1_112 or NZ_GG662010_1_115.
- CoA + 3alpha,7alpha-Dihydroxy-5beta-24-oxocholestanoyl-CoA → Propionyl-CoA + Chenodeoxyglycocholoyl-CoA in the cytosol. acetyl-CoA C-acyltransferase, putative / 3-ketoacyl-CoA thiolase, putative (EC 2.3.1.16, 2.3.1.9), encoded by NZ_GG662010_1_112 or NZ_GG662010_1_115.
- CoA + 3-Oxostearoyl-CoA → H+ + Acetyl-CoA + Palmitoyl-CoA in the cytosol. 3-ketoacyl-CoA thiolase (EC 2.3.1.16, 2.3.1.9), encoded by NZ_GG662010_1_112 or NZ_GG662010_1_115.

Genes: NZ_GG662010_1_112, NZ_GG662010_1_115